Methionine Metabolism in Anaerostipes caccae L1-92
Subsystem of Anaerostipes caccae DSM 14662 (cgj-tang/MAMBO_MCMC_run), a genome-scale metabolic model of Anaerostipes caccae L1-92. It holds 5 reactions and 7 genes.
The model file names no subsystems; reactions are grouped by the subsystem or pathway that their identifiers have in BiGG, VMH, KEGG or MetaCyc, so a group may be only a fragment of its pathway.

1. O-acetylhomoserine (thiol)-lyase, EC 2.5.1.49
   O-Acetyl-L-homoserine + Hydrogen sulfide → acetate + H+ + L-homocysteine  (cytosol)
   Genes: 411490.6.peg.1971 or 411490.6.peg.376

2. homoserine O-succinyltransferase, EC 2.3.1.46
   L-homoserine + Succinyl-CoA → CoA + O-Succinyl-L-homoserine  (cytosol)
   Genes: 0000000.0.peg.647

3. O-succinylhomoserine lyase (H2S), irreversible, EC 4.2.99.9
   Hydrogen sulfide + O-Succinyl-L-homoserine → H+ + L-homocysteine + Succinate  (cytosol)
   Genes: 0000000.0.peg.1971 or 0000000.0.peg.376

4. methionine adenosyltransferase, EC 1.1.1.40
   ATP + H2O + L-methionine → S-Adenosyl-L-methionine + phosphate + Diphosphate  (cytosol)
   Genes: 0000000.0.peg.2857

5. S-ribosylhomocysteine cleavage enzyme, EC 4.4.1.21
   S-Ribosyl-L-homocysteine → 4,5-dihydroxy-2,3-pentanedione + L-homocysteine  (cytosol)
   Genes: 0000000.0.peg.3375

Genes: 411490.6.peg.1971, 411490.6.peg.376, 0000000.0.peg.647, 0000000.0.peg.2857, 0000000.0.peg.3375, 0000000.0.peg.1971, 0000000.0.peg.376